Phenylalanine metabolism in Gardnerella vaginalis
Subsystem of 2702.487 (emmamglass/bacterialvaginosis_interactions), a genome-scale metabolic model of Gardnerella vaginalis. It holds 6 reactions and 10 genes.
The model file names no subsystems; reactions are grouped by the subsystem or pathway that their identifiers have in BiGG, VMH, KEGG or MetaCyc, so a group may be only a fragment of its pathway.
Identifiers like sye:Syncc9902_1470 are KEGG genes, often of other species, which seem to stand in for this genome's matching genes.

reaction | equation | compartment | EC | gene rule | PMID
Phenylpyruvate keto-enol-isomerase | Phenylpyruvate <=> enol-Phenylpyruvate | cytosol | 5.3.2.1 | sye:Syncc9902_1470 | -
Phenylalanine Transaminase | L-Glutamate + Phenylpyruvate <=> 2-Oxoglutarate + L-Phenylalanine | cytosol | 2.6.1.1, 2.6.1.5, 2.6.1.57 | gva:HMPREF0424_1220 or gva:HMPREF0424_0235 | -
2-phenylacetamide amidohydrolase | 2-Phenylacetamide + H2O + H+ <=> NH3 + PACT | cytosol | 3.5.1.4 | lagg:B0E33_10030 or vei:Veis_0353 | -
Phenylacetate-Coa Ligase | PACT + ATP + CoA => Phenylacetyl-CoA + PPi + AMP + 2 H+ | cytosol | 6.2.1.30 | dba:Dbac_1405 or dwd:DSCW_47150 or dov:DSCO28_35770 | -
N-Benzoylglycine amidohydrolase | Hippurate + H2O <=> Glycine + Benzoate | cytosol | 3.5.1.32 | paf:PAM18_2040 | -
Acetaldehyde Dehydrogenase (Acetylating) | Acetaldehyde + NAD + CoA <=> NADH + Acetyl-CoA + H+ | cytosol | 1.2.1.10 | gva:HMPREF0424_0254 | -

Genes: dba:Dbac_1405, dwd:DSCW_47150, dov:DSCO28_35770, sye:Syncc9902_1470, gva:HMPREF0424_1220, gva:HMPREF0424_0235, lagg:B0E33_10030, vei:Veis_0353, paf:PAM18_2040, gva:HMPREF0424_0254